Transport, extracellular in Bifidobacterium longum subsp longum F8 (part 2 of 3)
Subsystem of AGORA2 Bifidobacterium longum subsp longum F8, a genome-scale metabolic model of Bifidobacterium longum subsp longum F8, version 2.01. It holds 489 reactions and 88 genes.

reaction | equation | compartment | EC | gene rule | PMID
DDEA_GLCt2: Glucuronate transport in via proton symport Di-N-Desethylamiodarone Glucuronide Conjugate (DDEA_Glc) | Di-N-Desethylamiodarone Glucuronide Conjugate (DDEA_Glc) [extracellular space] + proton [extracellular space] -> Di-N-Desethylamiodarone Glucuronide Conjugate (DDEA_Glc) [cytosol] + proton [cytosol] | several | - | - | -
DDEAte: beta-glucuronidase reaction product export Di-N-Desethylamiodarone (DDEA) | Di-N-Desethylamiodarone (DDEA) [cytosol] -> Di-N-Desethylamiodarone (DDEA) [extracellular space] | several | - | - | -
DES_ASTZL_GLCt2: Glucuronate transport in via proton symport Desmethylastemozole Glucuronide | Desmethylastemozole Glucuronide [extracellular space] + proton [extracellular space] -> Desmethylastemozole Glucuronide [cytosol] + proton [cytosol] | several | - | - | -
DES_ASTZLte: beta-glucuronidase reaction product export Desmethylastemizole | Desmethylastemizole [cytosol] -> Desmethylastemizole [extracellular space] | several | - | - | -
DEXTRINabc: Dextrin uptake via ABC transporter | ATP [cytosol] + Dextrin [extracellular space] + Water [cytosol] -> ADP [cytosol] + Dextrin [cytosol] + proton [cytosol] + hydrogenphosphate [cytosol] | several | - | - | -
DIGOXIN_GLCt2: Glucuronate transport in via proton symport Digoxin 16-Glucuronide | Digoxin 16-Glucuronide [extracellular space] + proton [extracellular space] -> Digoxin 16-Glucuronide [cytosol] + proton [cytosol] | several | - | - | -
DIGOXINte: beta-glucuronidase reaction product export Digoxin | Digoxin [cytosol] -> Digoxin [extracellular space] | several | - | - | -
DLB_GLCt2: Glucuronate transport in via proton symport Deleobuvir Glucuronide | Deleobuvir Glucuronide [extracellular space] + proton [extracellular space] -> Deleobuvir Glucuronide [cytosol] + proton [cytosol] | several | - | - | -
DLBte: beta-glucuronidase reaction product export Deleobuvir | Deleobuvir [cytosol] -> Deleobuvir [extracellular space] | several | - | - | -
DMAt2r: Dimethylamine transport via proton symport, reversible | Dimethylamine [extracellular space] + proton [extracellular space] <-> Dimethylamine [cytosol] + proton [cytosol] | several | - | - | -
DNPZ_5DESte: beta-glucuronidase reaction product export 5-O-Desmethyl Donepezil | 5-O-Desmethyl Donepezil [cytosol] -> 5-O-Desmethyl Donepezil [extracellular space] | several | - | - | -
DNPZ_6DESte: beta-glucuronidase reaction product export 6-O-Desmethyldonepezil | 6-O-Desmethyldonepezil [cytosol] -> 6-O-Desmethyldonepezil [extracellular space] | several | - | - | -
DNPZ_M11t2: Glucuronate transport in via proton symport Donepezil Metabolite M11 | Donepezil Metabolite M11 [extracellular space] + proton [extracellular space] -> Donepezil Metabolite M11 [cytosol] + proton [cytosol] | several | - | - | -
DNPZ_M12t2: Glucuronate transport in via proton symport Donepezil Metabolite M12 | Donepezil Metabolite M12 [extracellular space] + proton [extracellular space] -> Donepezil Metabolite M12 [cytosol] + proton [cytosol] | several | - | - | -
DNPZ_M13t2: Glucuronate transport in via proton symport Donepezil Metabolite M13 | Donepezil Metabolite M13 [extracellular space] + proton [extracellular space] -> Donepezil Metabolite M13 [cytosol] + proton [cytosol] | several | - | - | -
DNPZ_M14t2: Glucuronate transport in via proton symport Donepezil Metabolite M14 | Donepezil Metabolite M14 [extracellular space] + proton [extracellular space] -> Donepezil Metabolite M14 [cytosol] + proton [cytosol] | several | - | - | -
DNPZ_M9te: beta-glucuronidase reaction product export Donepezil Metabolite M9 | Donepezil Metabolite M9 [cytosol] -> Donepezil Metabolite M9 [extracellular space] | several | - | - | -
DOH_ETR_GLCt2: Glucuronate transport in via proton symport Etravarine Dihydroxylated Glucuronide | Etravarine Dihydroxylated Glucuronide [extracellular space] + proton [extracellular space] -> Etravarine Dihydroxylated Glucuronide [cytosol] + proton [cytosol] | several | - | - | -
DOH_ETRte: beta-glucuronidase reaction product export Etravarine Dihydroxylated (M4  M5  M6) | Etravarine Dihydroxylated (M4, M5, M6) [cytosol] -> Etravarine Dihydroxylated (M4, M5, M6) [extracellular space] | several | - | - | -
DOH_VCZ_GLCt2: Glucuronate transport in via proton symport Dihydroxyvoriconazole Glucuronide | Dihydroxyvoriconazole Glucuronide [extracellular space] + proton [extracellular space] -> Dihydroxyvoriconazole Glucuronide [cytosol] + proton [cytosol] | several | - | - | -
DOH_VCZte: beta-glucuronidase reaction product export Dihydroxyvoriconazole | Dihydroxyvoriconazole [cytosol] -> Dihydroxyvoriconazole [extracellular space] | several | - | - | -
DRIBabc: Deoxyribose transport via ABC system | ATP [cytosol] + 2-deoxy-D-ribose [extracellular space] + Water [cytosol] -> ADP [cytosol] + 2-deoxy-D-ribose [cytosol] + proton [cytosol] + hydrogenphosphate [cytosol] | several | - | BIL_RS00595 and unknown genes | -
DXO_GLCt2: Glucuronate transport in via proton symport Dextrorphan O-Glucuronide | Dextrorphan O-Glucuronide [extracellular space] + proton [extracellular space] -> Dextrorphan O-Glucuronide [cytosol] + proton [cytosol] | several | - | - | -
DXOte: beta-glucuronidase reaction product export Dextrorphan | Dextrorphan [cytosol] -> Dextrorphan [extracellular space] | several | - | - | -
EFV_GLCt2: Glucuronate transport in via proton symport Efavirenz Glucuronide | Efavirenz Glucuronide [extracellular space] + proton [extracellular space] -> Efavirenz Glucuronide [cytosol] + proton [cytosol] | several | - | - | -
EFVte: beta-glucuronidase reaction product export Efavirenz | Efavirenz [cytosol] -> Efavirenz [extracellular space] | several | - | - | -
ELTR_GLCt2: Glucuronate transport in via proton symport Eltrombopag Glucuronide (M2) | Eltrombopag Glucuronide (M2) [extracellular space] + proton [extracellular space] -> Eltrombopag Glucuronide (M2) [cytosol] + proton [cytosol] | several | - | - | -
ELTR_M3t2: Glucuronate transport in via proton symport Eltrombopag M3 (Glucuronide Conjugate) | Eltrombopag M3 (Glucuronide Conjugate) [extracellular space] + proton [extracellular space] -> Eltrombopag M3 (Glucuronide Conjugate) [cytosol] + proton [cytosol] | several | - | - | -
ELTR_M4t2: Glucuronate transport in via proton symport Eltrombopag M4 (Glucuronide Conjugate) | Eltrombopag M4 (Glucuronide Conjugate) [extracellular space] + proton [extracellular space] -> Eltrombopag M4 (Glucuronide Conjugate) [cytosol] + proton [cytosol] | several | - | - | -
ELTRte: beta-glucuronidase reaction product export Eltrombopag | Eltrombopag [cytosol] -> Eltrombopag [extracellular space] | several | - | - | -
ESTRADIOLte: beta-glucuronidase reaction product export estradiol | Estradiol c [cytosol] -> Estradiol c [extracellular space] | several | - | - | -
ESTRIOLte: beta-glucuronidase reaction product export estriol | Estriol c [cytosol] -> Estriol c [extracellular space] | several | - | - | -
ESTRONEt: beta-glucuronidase reaction product export estrone | Estrone cytosol [cytosol] -> Estrone cytosol [extracellular space] | several | - | - | -
ETOHt2r: ethanol reversible transport via proton symport | Ethanol [extracellular space] + proton [extracellular space] <-> Ethanol [cytosol] + proton [cytosol] | several | - | - | -
EZTMB_GLCt2: Glucuronate transport in via proton symport Ezetimibe Glucuronide | Ezetimibe Glucuronide [extracellular space] + proton [extracellular space] -> Ezetimibe Glucuronide [cytosol] + proton [cytosol] | several | - | - | -
EZTMBte: beta-glucuronidase reaction product export Ezetimibe | Ezetimibe [cytosol] -> Ezetimibe [extracellular space] | several | - | - | -
FCSNt: 5-fluorocytosine transport via Faciliated Diffusion | 5-Fluorocytosine [extracellular space] <-> 5-Fluorocytosine [cytosol] | several | - | - | -
FE3abc: iron (III) transport via ABC system | ATP [cytosol] + Fe3+ [extracellular space] + Water [cytosol] -> ADP [cytosol] + Fe3+ [cytosol] + proton [cytosol] + hydrogenphosphate [cytosol] | several | 3.6.3.30 | - | -
FOLABCCte: Folate Transport by ABCa11 | ATP [cytosol] + Folate [cytosol] + Water [cytosol] -> ADP [cytosol] + Folate [extracellular space] + proton [cytosol] + hydrogenphosphate [cytosol] | several | - | 722911.3.1082_27.peg | -
FOLte: Folate secretion | Folate [cytosol] -> Folate [extracellular space] | several | - | - | -
FORt: formate transport via diffusion | Formate [extracellular space] <-> Formate [cytosol] | several | - | - | -
FRUpts: D-fructose transport via PEP:Pyr PTS | D-Fructose [extracellular space] + Phosphoenolpyruvate [cytosol] -> D-Fructose 1-phosphate [cytosol] + Pyruvate [cytosol] | several | - | BIL_RS08495 and unknown genes and BIL_RS08490 and unknown gene | -
FRUt1r: Transport of D-Fructose via Uniport | D-Fructose [extracellular space] <-> D-Fructose [cytosol] | several | - | - | -
FUMt2: fumarate irreversible transport via symport | Fumarate [extracellular space] + proton [extracellular space] -> Fumarate [cytosol] + proton [cytosol] | several | - | - | -
FVSGLUCt2: Glucuronate transport in via proton symport fluvstatin-glucuronide | fluvstatin-glucuronide [extracellular space] + proton [extracellular space] -> fluvstatin-glucuronide [cytosol] + proton [cytosol] | several | - | - | -
FVSTETGLUt2: Glucuronate transport in via proton symport des-isopropyl-dihydro-fluvastatin-tetranor-glucuronide | des-isopropyl-dihydro-fluvastatin-tetranor-glucuronide [extracellular space] + proton [extracellular space] -> des-isopropyl-dihydro-fluvastatin-tetranor-glucuronide [cytosol] + proton [cytosol] | several | - | - | -
FVSTETte: beta-glucuronidase reaction product export des-isopropyl-dihydro-fluvastatin-tetranor | des-isopropyl-dihydro-fluvastatin-tetranor [cytosol] -> des-isopropyl-dihydro-fluvastatin-tetranor [extracellular space] | several | - | - | -
FVSte: beta-glucuronidase reaction product export fluvastatin | fluvastatin [cytosol] -> fluvastatin [extracellular space] | several | - | - | -
GALAMt2r: galactosamine transport (proton symport) | D-Galactosamine [extracellular space] + proton [extracellular space] <-> D-Galactosamine [cytosol] + proton [cytosol] | several | - | - | -
GALTpts: Galactitol transport via PEP:Pyr PTS | galactitol [extracellular space] + Phosphoenolpyruvate [cytosol] -> Galactitol 1-phosphate [cytosol] + Pyruvate [cytosol] | several | - | BIL_RS08495 and unknown genes and BIL_RS08490 | -
GALabc: D-galactose transport via ABC system | ATP [cytosol] + D-Galactose [extracellular space] + Water [cytosol] -> ADP [cytosol] + D-Galactose [cytosol] + proton [cytosol] + hydrogenphosphate [cytosol] | several | 3.6.3.17 | - | -
GALt1r: Galactose Transport (Uniport) | D-Galactose [extracellular space] <-> D-Galactose [cytosol] | several | - | - | -
GALt2_2i: D-Galactose Transport via Proton Symport | D-Galactose [extracellular space] + 2 proton [extracellular space] -> D-Galactose [cytosol] + 2 proton [cytosol] | several | - | BIL_RS07450 or BIL_RS07460 | -
GAMpts: D-glucosamine transport via PEP:Pyr PTS | D-Glucosamine [extracellular space] + Phosphoenolpyruvate [cytosol] -> D-Glucosamine 6-phosphate [cytosol] + Pyruvate [cytosol] | several | - | BIL_RS08495 and BIL_RS08490 | -
GLC3MEACPt2: Glucuronate transport in via proton symport glucuronide-conjugate of 3-methoxy-acetaminophen | glucuronide-conjugate of 3-methoxy-acetaminophen [extracellular space] + proton [extracellular space] -> glucuronide-conjugate of 3-methoxy-acetaminophen [cytosol] + proton [cytosol] | several | - | - | -
GLCURt2r: glucuronate transport in via proton symport | D-glucuronate [extracellular space] + proton [extracellular space] <-> D-glucuronate [cytosol] + proton [cytosol] | several | - | - | -
GLCabc: D-glucose transport via ABC system | ATP [cytosol] + D-glucose [extracellular space] + Water [cytosol] -> ADP [cytosol] + D-glucose [cytosol] + proton [cytosol] + hydrogenphosphate [cytosol] | several | 3.6.3.17 | (BIL_RS09090 or BIL_RS09960 or BIL_RS01375 or BIL_RS09930) and (BIL_RS09950 or BIL_RS03175 or BIL_RS09080 or BIL_RS09955 or BIL_RS09925) and (BIL_RS09085 or BIL_RS09935) | -
GLCpts: D-glucose transport via PEP:Pyr PTS | D-glucose [extracellular space] + Phosphoenolpyruvate [cytosol] -> D-Glucose 6-phosphate [cytosol] + Pyruvate [cytosol] | several | - | unknown gene and BIL_RS08490 and unknown genes and BIL_RS08495 | -
GLTMN_GLCt2: Glucuronate transport in via proton symport Galantamine Glucuronide | Galantamine Glucuronide [extracellular space] + proton [extracellular space] -> Galantamine Glucuronide [cytosol] + proton [cytosol] | several | - | - | -
GLTMNte: beta-glucuronidase reaction product export Galantamine | Galantamine [cytosol] -> Galantamine [extracellular space] | several | - | - | -
GLUt2r: L-glutamate transport via proton symport, reversible | L-glutamate [extracellular space] + proton [extracellular space] <-> L-glutamate [cytosol] + proton [cytosol] | several | - | - | -
GLYASNabc: Glycyl-L-asparagine transport via ABC system | ATP [cytosol] + Glycyl-L-asparagine [extracellular space] + Water [cytosol] -> ADP [cytosol] + Glycyl-L-asparagine [cytosol] + proton [cytosol] + hydrogenphosphate [cytosol] | several | - | BIL_RS06870 or BIL_RS03490 or (BIL_RS05140 or BIL_RS03680) or BIL_RS07315 | -
GLYASPabc: Glycyl-L-aspartate transport via ABC system | ATP [cytosol] + Glycyl-L-aspartate [extracellular space] + Water [cytosol] -> ADP [cytosol] + Glycyl-L-aspartate [cytosol] + proton [cytosol] + hydrogenphosphate [cytosol] | several | - | BIL_RS06870 or BIL_RS03490 or (BIL_RS05140 or BIL_RS03680) or BIL_RS07315 | -
GLYCYSabc: Gly-Cys ABC transporter | ATP [cytosol] + Gly-Cys [extracellular space] + Water [cytosol] -> ADP [cytosol] + Gly-Cys [cytosol] + proton [cytosol] + hydrogenphosphate [cytosol] | several | - | BIL_RS06870 or BIL_RS03490 or (BIL_RS03680 or BIL_RS05140) or BIL_RS07315 | -
GLYCt: Glycerol Transport via Channel | Glycerol [cytosol] <-> Glycerol [extracellular space] | several | - | WP_007051540.1 or BIL_RS08485 | -
GLYGLNabc: Glycyl-L-glutamine transport via ABC system | ATP [cytosol] + Glycyl-L-glutamine [extracellular space] + Water [cytosol] -> ADP [cytosol] + Glycyl-L-glutamine [cytosol] + proton [cytosol] + hydrogenphosphate [cytosol] | several | - | BIL_RS06870 or BIL_RS03490 or (BIL_RS03680 or BIL_RS05140) or BIL_RS07315 | -
GLYGLUabc: Glycyl-L-glutamate transport via ABC system | ATP [cytosol] + Glycyl-L-glutamate [extracellular space] + Water [cytosol] -> ADP [cytosol] + Glycyl-L-glutamate [cytosol] + proton [cytosol] + hydrogenphosphate [cytosol] | several | - | BIL_RS06870 or BIL_RS03490 or (BIL_RS05140 or BIL_RS03680) or BIL_RS07315 | -
GLYLEUPEPT1tc: Transport of Glycylleucine by the Apical Pept1 Amino Acid Transporters | Glycylleucine [extracellular space] + proton [extracellular space] -> Glycylleucine [cytosol] + proton [cytosol] | several | - | BIL_RS06870 or BIL_RS03490 or (BIL_RS03680 or BIL_RS05140) or BIL_RS07315 | -
GLYMETabc: Glycyl-L-methionine transport via ABC system | ATP [cytosol] + Glycyl-L-methionine [extracellular space] + Water [cytosol] -> ADP [cytosol] + Glycyl-L-methionine [cytosol] + proton [cytosol] + hydrogenphosphate [cytosol] | several | - | BIL_RS06870 or BIL_RS03490 or (BIL_RS05140 or BIL_RS03680) or BIL_RS07315 | -
GLYPHEabc: Glycyl-L-phenylalanine transport via ABC system | ATP [cytosol] + Glycylphenylalanine [extracellular space] + Water [cytosol] -> ADP [cytosol] + Glycylphenylalanine [cytosol] + proton [cytosol] + hydrogenphosphate [cytosol] | several | - | BIL_RS06870 or BIL_RS03490 or (BIL_RS05140 or BIL_RS03680) or BIL_RS07315 | -
GLYPROabc: Glycyl-L-proline transport via ABC system | ATP [cytosol] + Glycylproline [extracellular space] + Water [cytosol] -> ADP [cytosol] + Glycylproline [cytosol] + proton [cytosol] + hydrogenphosphate [cytosol] | several | - | BIL_RS06870 or BIL_RS03490 or (BIL_RS05140 or BIL_RS03680) or BIL_RS07315 | -
GLYTYRabc: Glycyl-L-tyrosine transport via ABC system | ATP [cytosol] + Glycyl-L-tyrosine [extracellular space] + Water [cytosol] -> ADP [cytosol] + Glycyl-L-tyrosine [cytosol] + proton [cytosol] + hydrogenphosphate [cytosol] | several | - | BIL_RS06870 or BIL_RS03490 or (BIL_RS05140 or BIL_RS03680) or BIL_RS07315 | -
GMFL_GLCt2: Glucuronate transport in via proton symport Gemfibrozil 1-O-Beta-Glucuronide | Gemfibrozil 1-O-Beta-Glucuronide [extracellular space] + proton [extracellular space] -> Gemfibrozil 1-O-Beta-Glucuronide [cytosol] + proton [cytosol] | several | - | - | -
GMFL_MIII_GLCt2: Glucuronate transport in via proton symport M3 Glucuronide | M3 Glucuronide [extracellular space] + proton [extracellular space] -> M3 Glucuronide [cytosol] + proton [cytosol] | several | - | - | -
GMFL_MIIIte: beta-glucuronidase reaction product export Gemfibrozil M3 (Benzoic Acid Metabolite) | Gemfibrozil M3 (Benzoic Acid Metabolite) [cytosol] -> Gemfibrozil M3 (Benzoic Acid Metabolite) [extracellular space] | several | - | - | -
GMFL_MII_GLCt2: Glucuronate transport in via proton symport M2 Glucuronide | M2 Glucuronide [extracellular space] + proton [extracellular space] -> M2 Glucuronide [cytosol] + proton [cytosol] | several | - | - | -
GMFL_MIIte: beta-glucuronidase reaction product export Gemfibrozil M2 (Benzyl Alcohol Metabolite) | Gemfibrozil M2 (Benzyl Alcohol Metabolite) [cytosol] -> Gemfibrozil M2 (Benzyl Alcohol Metabolite) [extracellular space] | several | - | - | -
GMFL_MI_GLCt2: Glucuronate transport in via proton symport M1 Glucuronide | M1 Glucuronide [extracellular space] + proton [extracellular space] -> M1 Glucuronide [cytosol] + proton [cytosol] | several | - | - | -
GMFL_MIte: beta-glucuronidase reaction product export Gemfibrozil M1 (4-Ring Hydroxylated Metabolite) | Gemfibrozil M1 (4-Ring Hydroxylated Metabolite) [cytosol] -> Gemfibrozil M1 (4-Ring Hydroxylated Metabolite) [extracellular space] | several | - | - | -
GMFLte: beta-glucuronidase reaction product export Gemfibrozil | Gemfibrozil [cytosol] -> Gemfibrozil [extracellular space] | several | - | - | -
GTACMPt2: Glucuronate transport in via proton symport glucuronide-thiomethyl-acetaminophen conjugate | glucuronide-thiomethyl-acetaminophen conjugate [extracellular space] + proton [extracellular space] -> glucuronide-thiomethyl-acetaminophen conjugate [cytosol] + proton [cytosol] | several | - | - | -
GUAt2: guanine transport in via proton symport | Guanine [extracellular space] + proton [extracellular space] -> Guanine [cytosol] + proton [cytosol] | several | - | - | -
H2Ot: H2O Transport via Diffusion | Water [extracellular space] <-> Water [cytosol] | several | - | - | -
H2St: h2s transport (diffusion) | Hydrogen sulfide [extracellular space] <-> Hydrogen sulfide [cytosol] | several | - | - | -
HEMEti: Heme transport via ABC system | ATP [cytosol] + Water [cytosol] + Protoheme [extracellular space] -> ADP [cytosol] + proton [cytosol] + Protoheme [cytosol] + hydrogenphosphate [cytosol] | several | 3.6.3.41 | - | -
HG2abc: Mercury (Hg+2) ABC transporter | ATP [cytosol] + Water [cytosol] + Hg2+ [cytosol] -> ADP [cytosol] + proton [cytosol] + Hg2+ [extracellular space] + hydrogenphosphate [cytosol] | several | - | BIL_RS08480 or BIL_RS06240 or BIL_RS09830 | -
HISCAT1: Transport of L-Histidine by Y+ Transporter | L-histidine [cytosol] <-> L-histidine [extracellular space] | several | - | 722911.3.1857_16.peg or 722911.3.1861_16.peg | -
HMPyrABC: Hydroxymethylpyrimidine transport via ABC | 4-Amino-5-hydroxymethyl-2-methylpyrimidine [extracellular space] + ATP [cytosol] + Water [cytosol] -> 4-Amino-5-hydroxymethyl-2-methylpyrimidine [cytosol] + ADP [cytosol] + proton [cytosol] + hydrogenphosphate [cytosol] | several | - | 722911.3.1045_26.peg or 722911.3.644_28.peg or 722911.3.645_29.peg or 722911.3.646_26.peg | -
HST_37_DIGLCt2: Glucuronate transport in via proton symport Hesperetin 3 7-Diglucuronide | proton [extracellular space] + Hesperetin 3,7-Diglucuronide [extracellular space] -> proton [cytosol] + Hesperetin 3,7-Diglucuronide [cytosol] | several | - | - | -
HST_3GLC_7St2: Glucuronate transport in via proton symport Hesperetin 3-O-Glucuronide 7-Sulfate | proton [extracellular space] + Hesperetin 3-O-Glucuronide 7-Sulfate [extracellular space] -> proton [cytosol] + Hesperetin 3-O-Glucuronide 7-Sulfate [cytosol] | several | - | - | -
HST_3_Ste: beta-glucuronidase reaction product export Hesperetin 3-O-Sulfate | Hesperetin 3-O-Sulfate [cytosol] -> Hesperetin 3-O-Sulfate [extracellular space] | several | - | - | -
HST_7GLC_3St2: Glucuronate transport in via proton symport Hesperetin 7-O-Glucuronide 3-Sulfate | proton [extracellular space] + Hesperetin 7-O-Glucuronide 3-Sulfate [extracellular space] -> proton [cytosol] + Hesperetin 7-O-Glucuronide 3-Sulfate [cytosol] | several | - | - | -
HST_7_Ste: beta-glucuronidase reaction product export Hesperetin 7-O-Sulfate | Hesperetin 7-O-Sulfate [cytosol] -> Hesperetin 7-O-Sulfate [extracellular space] | several | - | - | -
HSTte: beta-glucuronidase reaction product export Hesperetin | Hesperetin [cytosol] -> Hesperetin [extracellular space] | several | - | - | -
HYXNt: Hypoxanthine Transport | Hypoxanthine [extracellular space] <-> Hypoxanthine [cytosol] | several | - | BIL_RS02315 | -
IBUPGLUCt2: Glucuronate transport in via proton symport ibuprofen acyl glucuronide | proton [extracellular space] + ibuprofen acyl glucuronide [extracellular space] -> proton [cytosol] + ibuprofen acyl glucuronide [cytosol] | several | - | - | -
IBUP_Ste: beta-glucuronidase reaction product export ibuprofen-S | ibuprofen-S [cytosol] -> ibuprofen-S [extracellular space] | several | - | - | -
ILEabc: L-isoleucine transport via ABC system | ATP [cytosol] + Water [cytosol] + L-isoleucine [extracellular space] -> ADP [cytosol] + proton [cytosol] + L-isoleucine [cytosol] + hydrogenphosphate [cytosol] | several | - | 722911.3.1134_24.peg or 722911.3.1135_25.peg or 722911.3.1136_26.peg or 722911.3.1137_23.peg or 722911.3.1138_22.peg | -
ILEt2r: L-isoleucine reversible transport via proton symport | proton [extracellular space] + L-isoleucine [extracellular space] <-> proton [cytosol] + L-isoleucine [cytosol] | several | - | BIL_RS04570 | -
ILEt4: Transport of L-Isoleucine  via Sodium Symport | L-isoleucine [extracellular space] + Sodium [extracellular space] -> L-isoleucine [cytosol] + Sodium [cytosol] | several | - | 722911.3.276_27.peg | -
IMN_GLCt2: Glucuronate transport in via proton symport Indomethacin Glucuronide | proton [extracellular space] + Indomethacin Glucuronide [extracellular space] -> proton [cytosol] + Indomethacin Glucuronide [cytosol] | several | - | - | -
IMNte: beta-glucuronidase reaction product export Indomethacin | Indomethacin [cytosol] -> Indomethacin [extracellular space] | several | - | - | -
INV_M1t2: Glucuronate transport in via proton symport Indanyl Glucuronide M1 | proton [extracellular space] + Indanyl Glucuronide M1 [extracellular space] -> proton [cytosol] + Indanyl Glucuronide M1 [cytosol] | several | - | - | -
INVte: beta-glucuronidase reaction product export Indinavir | Indinavir [cytosol] -> Indinavir [extracellular space] | several | - | - | -
ISOMALabc: Isomaltose transport via ABC system | ATP [cytosol] + Water [cytosol] + Isomaltose, Brachiose [extracellular space] -> ADP [cytosol] + proton [cytosol] + Isomaltose, Brachiose [cytosol] + hydrogenphosphate [cytosol] | several | - | - | -
ISOSORBIDE_5MN_GLCt2: Glucuronate transport in via proton symport Isosorbide 5-Mononitrate 2-Beta-D-Glucuronide | proton [extracellular space] + Isosorbide 5-Mononitrate 2-Beta-D-Glucuronide [extracellular space] -> proton [cytosol] + Isosorbide 5-Mononitrate 2-Beta-D-Glucuronide [cytosol] | several | - | - | -
ISOSORBIDE_5MNte: beta-glucuronidase reaction product export Isosorbide 5-Mononitrate | Isosorbide 5-Mononitrate [cytosol] -> Isosorbide 5-Mononitrate [extracellular space] | several | - | - | -
KPROFEN_GLCt2: Glucuronate transport in via proton symport Ketoprofen Glucuronide | proton [extracellular space] + Ketoprofen Glucuronide [extracellular space] -> proton [cytosol] + Ketoprofen Glucuronide [cytosol] | several | - | - | -
KPROFENte: beta-glucuronidase reaction product export Ketoprofen (2-(3-Benzoylphenyl)Propionic Acid) | Ketoprofen (2-(3-Benzoylphenyl)Propionic Acid) [cytosol] -> Ketoprofen (2-(3-Benzoylphenyl)Propionic Acid) [extracellular space] | several | - | - | -
LACTLt: Lactulose transport via proton symport | proton [extracellular space] + Lactulose [extracellular space] <-> proton [cytosol] + Lactulose [cytosol] | several | - | - | -
LCAT: Lithocholate exporter | lithocholate [cytosol] + proton [cytosol] <-> lithocholate [extracellular space] + proton [extracellular space] | several | - | - | -
LCTSabc: lactose transport via ABC system (import) | ATP [cytosol] + Water [cytosol] + Lactose [extracellular space] -> ADP [cytosol] + proton [cytosol] + Lactose [cytosol] + hydrogenphosphate [cytosol] | several | - | unknown gene and BIL_RS03410 and unknown gene | -
LEUabc: L-leucine transport via ABC system | ATP [cytosol] + Water [cytosol] + L-leucine [extracellular space] -> ADP [cytosol] + proton [cytosol] + L-leucine [cytosol] + hydrogenphosphate [cytosol] | several | - | 722911.3.1134_24.peg or 722911.3.1135_25.peg or 722911.3.1136_26.peg or 722911.3.1137_23.peg or 722911.3.1138_22.peg | -
LEUt2r: L-leucine reversible transport via proton symport | proton [extracellular space] + L-leucine [extracellular space] <-> proton [cytosol] + L-leucine [cytosol] | several | - | BIL_RS04570 | -
LEUt4: Transport of L-Leucine via Sodium Symport | L-leucine [extracellular space] + Sodium [extracellular space] -> L-leucine [cytosol] + Sodium [cytosol] | several | - | 722911.3.276_27.peg | -
LST4EXPte: beta-glucuronidase reaction product export Losartan-E3174/ losartan-M6 | Losartan-E3174/ losartan-M6 [cytosol] -> Losartan-E3174/ losartan-M6 [extracellular space] | several | - | - | -
LSTN1GLUCt2: Glucuronate transport in via proton symport Losartan-N1-glucuronide | proton [extracellular space] + Losartan-N1-glucuronide [extracellular space] -> proton [cytosol] + Losartan-N1-glucuronide [cytosol] | several | - | - | -
LSTNM4t2: Glucuronate transport in via proton symport Losartan-M4 (glucuronide derivative) | proton [extracellular space] + Losartan-M4 (glucuronide derivative) [extracellular space] -> proton [cytosol] + Losartan-M4 (glucuronide derivative) [cytosol] | several | - | - | -
LSTNM7t2: Glucuronate transport in via proton symport Losartan-N2-glucuronide / Losartan-M7 | proton [extracellular space] + Losartan-N2-glucuronide / Losartan-M7 [extracellular space] -> proton [cytosol] + Losartan-N2-glucuronide / Losartan-M7 [cytosol] | several | - | - | -
LSTNte: beta-glucuronidase reaction product export Losartan | Losartan [cytosol] -> Losartan [extracellular space] | several | - | - | -
LYSt2r: L-lysine reversible transport via proton symport | proton [extracellular space] + L-lysine [extracellular space] <-> proton [cytosol] + L-lysine [cytosol] | several | - | - | -
L_LACt2r: L-Lactate Reversible Transport via Proton Symport | proton [extracellular space] + L-lactate [extracellular space] <-> proton [cytosol] + L-lactate [cytosol] | several | - | - | -
M03134t2r: Valerate Transport via Proton Symport, Reversible | Valeric Acid [extracellular space] + proton [extracellular space] <-> Valeric Acid [cytosol] + proton [cytosol] | several | - | - | -
MALTHXabc: maltohexaose transport via ABC system | ATP [cytosol] + Water [cytosol] + Maltohexaose [extracellular space] -> ADP [cytosol] + proton [cytosol] + Maltohexaose [cytosol] + hydrogenphosphate [cytosol] | several | - | BIL_RS01370 or BIL_RS09825 or (BIL_RS08565 or BIL_RS01380) | -
MALTTRabc: Maltotriose transport via ABC system | ATP [cytosol] + Water [cytosol] + maltotriose [extracellular space] -> ADP [cytosol] + proton [cytosol] + maltotriose [cytosol] + hydrogenphosphate [cytosol] | several | 3.6.3 | (BIL_RS01380 or BIL_RS08565) and BIL_RS01370 and BIL_RS09825 and unknown gene | -
MALTabc: maltose transport via ABC system | ATP [cytosol] + Water [cytosol] + Maltose [extracellular space] -> ADP [cytosol] + proton [cytosol] + Maltose [cytosol] + hydrogenphosphate [cytosol] | several | 3.6.3.19 | BIL_RS09825 or ((BIL_RS09930 or BIL_RS01375 or BIL_RS09960 or BIL_RS09090) and (BIL_RS09935 or BIL_RS09085) and (BIL_RS09950 or BIL_RS03175 or BIL_RS09080 or BIL_RS09955 or BIL_RS09925)) or (unknown gene and BIL_RS03410 and unknown genes and BIL_RS01370 and (BIL_RS01380 or BIL_RS08565)) | -
MALTpts: maltose transport via PEP:Pyr PTS | Maltose [extracellular space] + Phosphoenolpyruvate [cytosol] -> Maltose 6-phosphate [cytosol] + Pyruvate [cytosol] | several | - | BIL_RS08495 and BIL_RS08490 and unknown genes | -
MANTRabc: mannotriose transport via ABC transporter | ATP [cytosol] + Water [cytosol] + mannotriose (beta-1,4) [extracellular space] -> ADP [cytosol] + proton [cytosol] + mannotriose (beta-1,4) [cytosol] + hydrogenphosphate [cytosol] | several | - | - | -
MANpts: D-mannose transport via PEP:Pyr PTS | D-Mannose [extracellular space] + Phosphoenolpyruvate [cytosol] -> D-Mannose 6-phosphate [cytosol] + Pyruvate [cytosol] | several | - | unknown genes and BIL_RS08495 and unknown gene and BIL_RS08490 | -
MDZGLCt2: Glucuronate transport in via proton symport Midazolam-glucuronide | proton [extracellular space] + Midazolam-Glucuronide [extracellular space] -> proton [cytosol] + Midazolam-Glucuronide [cytosol] | several | - | - | -
MDZ_GLCt2: Glucuronate transport in via proton symport Midazolam Glucuronide | proton [extracellular space] + Midazolam Glucuronide [extracellular space] -> proton [cytosol] + Midazolam Glucuronide [cytosol] | several | - | - | -
MDZte: beta-glucuronidase reaction product export Midazolam | Midazolam [cytosol] -> Midazolam [extracellular space] | several | - | - | -
MELIBabc: melibiose transport via ABC system (import) | ATP [cytosol] + Water [cytosol] + Melibiose [extracellular space] -> ADP [cytosol] + proton [cytosol] + Melibiose [cytosol] + hydrogenphosphate [cytosol] | several | - | - | -
METALAabc: L-methionyl-L-alanine transport via ABC system | ATP [cytosol] + Water [cytosol] + L-methionyl-L-alanine [extracellular space] -> ADP [cytosol] + proton [cytosol] + L-methionyl-L-alanine [cytosol] + hydrogenphosphate [cytosol] | several | - | BIL_RS06870 or BIL_RS03490 or (BIL_RS03680 or BIL_RS05140) or BIL_RS07315 | -
METDabc: D-methionine transport via ABC system | ATP [cytosol] + Water [cytosol] + D-Methionine [extracellular space] -> ADP [cytosol] + proton [cytosol] + D-Methionine [cytosol] + hydrogenphosphate [cytosol] | several | - | BIL_RS05825 and BIL_RS05815 and unknown gene | -
METSOX1abc: L-methionine S-oxide transport via ABC system | ATP [cytosol] + Water [cytosol] + L-Methionine Sulfoxide [extracellular space] -> ADP [cytosol] + proton [cytosol] + L-Methionine Sulfoxide [cytosol] + hydrogenphosphate [cytosol] | several | - | BIL_RS05825 and BIL_RS05815 and unknown gene | -
METSOX2abc: L-methionine R-oxide transport via ABC system | ATP [cytosol] + Water [cytosol] + L-methionine-R-sulfoxide [extracellular space] -> ADP [cytosol] + proton [cytosol] + L-methionine-R-sulfoxide [cytosol] + hydrogenphosphate [cytosol] | several | - | unknown gene and BIL_RS05815 and BIL_RS05825 | -
METabc: L-methionine transport via ABC system | ATP [cytosol] + Water [cytosol] + L-methionine [extracellular space] -> ADP [cytosol] + proton [cytosol] + L-methionine [cytosol] + hydrogenphosphate [cytosol] | several | - | 722911.3.530_24.peg or 722911.3.531_23.peg or 722911.3.532_25.peg or 722911.3.62_23.peg | -
MISO_GLCt2: Glucuronate transport in via proton symport Misonidazole Glucuronide | proton [extracellular space] + Misonidazole Glucuronide [extracellular space] -> proton [cytosol] + Misonidazole Glucuronide [cytosol] | several | - | - | -
MISOte: beta-glucuronidase reaction product export Misonidazole | Misonidazole [cytosol] -> Misonidazole [extracellular space] | several | - | - | -
MK7te: Menaquinone secretion (menaquinone 7) | Menaquinone 7 [extracellular space] -> Menaquinone 7 [cytosol] | several | - | - | -
MK8t: Menaquinone Secretion/ Uptake (Menaquinone 8) | Menaquinone 8 [cytosol] <-> Menaquinone 8 [extracellular space] | several | - | - | -
MNLpts: mannitol transport via PEP:Pyr PTS | D-Mannitol [extracellular space] + Phosphoenolpyruvate [cytosol] -> D-Mannitol 1-phosphate [cytosol] + Pyruvate [cytosol] | several | - | BIL_RS08490 and unknown genes and BIL_RS08495 and unknown gene | -
MNt2: manganese transport in via proton symport | proton [extracellular space] + Mn2+ [extracellular space] -> proton [cytosol] + Mn2+ [cytosol] | several | - | BIL_RS07395 | -
MRPHN_3GLCt2: Glucuronate transport in via proton symport Morphine 3-Glucuronide | proton [extracellular space] + Morphine 3-Glucuronide [extracellular space] -> proton [cytosol] + Morphine 3-Glucuronide [cytosol] | several | - | - | -
MRPHN_6GLCt2: Glucuronate transport in via proton symport Morphine 6-Glucuronide | proton [extracellular space] + Morphine 6-Glucuronide [extracellular space] -> proton [cytosol] + Morphine 6-Glucuronide [cytosol] | several | - | - | -
MRPHNte: beta-glucuronidase reaction product export Morphine | Morphine [cytosol] -> Morphine [extracellular space] | several | - | - | -
MTHFTe: Transport of Thf, Extracellular | 5-Methyltetrahydrofolate [cytosol] -> 5-Methyltetrahydrofolate [extracellular space] | several | - | - | -
MTZ_GLCt2: Glucuronate transport in via proton symport Metronidazole Beta-D-Glucuronide | proton [extracellular space] + Metronidazole Beta-D-Glucuronide [extracellular space] -> proton [cytosol] + Metronidazole Beta-D-Glucuronide [cytosol] | several | - | - | -
MTZte: beta-glucuronidase reaction product export Metronidazole | Metronidazole [cytosol] -> Metronidazole [extracellular space] | several | - | - | -
NACUP: Uptake of Nicotinic Acid | Nicotinate [extracellular space] -> Nicotinate [cytosol] | several | - | 722911.3.1970.peg | -
NAt3_1: Sodium Proton Antiporter (H:Na Is 1:1) | proton [extracellular space] + Sodium [cytosol] <-> proton [cytosol] + Sodium [extracellular space] | several | - | BIL_RS05735 or BIL_RS09905 or (BIL_RS09905 and BIL_RS06635) | -
NH4tb: Transport of Ammonium ion | Ammonium [extracellular space] <-> Ammonium [cytosol] | several | 3.2.1.18 | - | -
NORVALt2r: L-norvaline transport in via proton symport | proton [extracellular space] + L-Norvaline [extracellular space] <-> proton [cytosol] + L-Norvaline [cytosol] | several | - | - | -
NSLDP_M5_GLCt2: Glucuronate transport in via proton symport Nisoldipine (M5) Glucuronide | proton [extracellular space] + Nisoldipine (M5) Glucuronide [extracellular space] -> proton [cytosol] + Nisoldipine (M5) Glucuronide [cytosol] | several | - | - | -
NSLDP_M5te: beta-glucuronidase reaction product export Nisoldipine (M5) | Nisoldipine (M5) [cytosol] -> Nisoldipine (M5) [extracellular space] | several | - | - | -
NVERP_GLCt2: Glucuronate transport in via proton symport Norverapamil Glucuronide | proton [extracellular space] + Norverapamil Glucuronide [extracellular space] -> proton [cytosol] + Norverapamil Glucuronide [cytosol] | several | - | - | -
NVERPte: beta-glucuronidase reaction product export Norverapamil | Norverapamil [cytosol] -> Norverapamil [extracellular space] | several | - | - | -
N_OH_PHTN_GLCt2: Glucuronate transport in via proton symport N-Hydroxylated Phenacetin Glucuronide | N-Hydroxylated Phenacetin Glucuronide [extracellular space] + proton [extracellular space] -> N-Hydroxylated Phenacetin Glucuronide [cytosol] + proton [cytosol] | several | - | - | -
N_OH_PHTNte: beta-glucuronidase reaction product export N-Hydroxylated Phenacetin | N-Hydroxylated Phenacetin [cytosol] -> N-Hydroxylated Phenacetin [extracellular space] | several | - | - | -
O2t5i: O2 transport in via diffusion | O2 [extracellular space] -> O2 [cytosol] | several | - | - | -
ODSM_EGLTMN_GLCt2: Glucuronate transport in via proton symport O-Desmethylepigalantamine Glucuronide | proton [extracellular space] + O-Desmethylepigalantamine Glucuronide [extracellular space] -> proton [cytosol] + O-Desmethylepigalantamine Glucuronide [cytosol] | several | - | - | -